437897.0 (lanl/friendlyNets): Galactose metabolism
Organism: Megamonas funiformis
14 reactions and 20 genes.
The model file names no subsystems; reactions are grouped by the subsystem or pathway that their identifiers have in BiGG, VMH, KEGG or MetaCyc, so a group may be only a fragment of its pathway.

- UDP-glucose ⇌ UDP-galactose in the cytosol. UDPglucose 4-epimerase (EC 5.1.3.2), encoded by QIB59059.1.
- UDP-glucose + D-Galactose 1-phosphate ⇌ UDP-galactose + Glucose-1-phosphate in the cytosol. UDPglucose:alpha-D-galactose-1-phosphate uridylyltransferase (EC 2.7.7.12), encoded by QIB60720.1 or QIB59060.1.
- Dulcose + Protein N-pros-phosphohistidine ⇌ Galactitol 1-phosphate + Protein histidine in the cytosol. Protein-N(pai)-phosphohistidine:sugar N(pai)-phosphotransferase (EC 2.7.1.69), encoded by QIB59773.1 or QIB59573.1 or QIB61155.1 or QIB59774.1 or QIB59574.1 or QIB61156.1 or QIB59572.1 or QIB61154.1.
- NAD + Galactitol 1-phosphate ⇌ NADH + H+ + D-Tagatose 6-phosphate in the cytosol. Galactitol-1-phosphate:NAD oxidoreductase (EC 1.1.1.-, 1.1.1.251), encoded by QIB59575.1.
- D-Tagatose 6-phosphate + ATP → D-Tagatose 1,6-biphosphate + ADP + H+ in the cytosol. ATP:D-tagatose-6-phosphate 1-phosphotransferase (EC 2.7.1.11, 2.7.1.144, 2.7.1.56), encoded by QIB61160.1 or QIB59281.1.
- N-Acetyl-D-galactosamine 6-phosphate + H2O ⇌ D-Galactosamine 6-phosphate + Acetate in the cytosol. N-Acetyl-D-galactosamine 6-phosphate amidohydrolase (EC 3.5.1.25), encoded by QIB58930.1.
- Stachyose + H2O → Galactose + Melitose in the cytosol. a-galactosidase (stachyose) (EC 3.2.1.22), encoded by QIB59452.1 or QIB60185.1.
- H2O + Melibiose ⇌ D-Glucose + Galactose in the cytosol. melibiose galactohydrolase (EC 3.2.1.22), encoded by QIB59452.1 or QIB60185.1.
- ATP + Galactose → ADP + H+ + D-Galactose 1-phosphate in the cytosol. ATP:D-galactose 1-phosphotransferase (EC 2.7.1.6), encoded by QIB59672.1.
- D-Galactose 1-phosphate + UTP → PPi + UDP-galactose in the cytosol. UTP:alpha-D-galactose-1-phosphate uridylyltransferase (EC 2.7.7.10), encoded by QIB60720.1 or QIB59060.1.
- Melitose + H2O → Sucrose + Galactose in the cytosol. Raffinose galactohydrolase (EC 3.2.1.22), encoded by QIB59452.1 or QIB60185.1.
- Sucrose + H2O → D-Fructose + D-Glucose in the cytosol. sucrose glucohydrolase (EC 3.2.1.10, 3.2.1.20, 3.2.1.48), encoded by QIB59957.1 or QIB59961.1.
- Manninotriose + H2O → Galactose + Melibiose in the cytosol. rxn03838 (EC 3.2.1.22), encoded by QIB59452.1 or QIB60185.1.
- alpha-D-Galactose + ATP → ADP + H+ + D-Galactose 1-phosphate in the cytosol. ATP:D-galactose 1-phosphotransferase (EC 2.7.1.6), no gene assigned.

Genes: QIB61160.1, QIB59281.1, QIB59059.1, QIB59957.1, QIB59961.1, QIB59773.1, QIB59573.1, QIB61155.1, QIB59774.1, QIB59574.1, QIB61156.1, QIB59572.1, QIB61154.1, QIB59452.1, QIB60185.1, QIB59575.1, QIB60720.1, QIB59060.1, QIB58930.1, QIB59672.1